C5-Branched dibasic acid metabolism in Acinetobacter baumannii MDR-ZJ06
Subsystem of Path2Models BMID000000140641, a genome-scale metabolic model of Acinetobacter baumannii MDR-ZJ06. It holds 5 reactions and 8 genes.
The model assigns no subsystems; reactions are grouped by the KEGG pathway of their KEGG reaction, so a group may be only a fragment of its pathway. Arrows are two-way because the pipeline did not curate directions.

1. R03898 (MNXR15483_i), EC 4.2.1.35
   H2O + citraconate(2-) <-> D-erythro-3-methylmalate(2-)  (intracellular)
   Genes: ABZJ_00456 or ABZJ_00457

2. (2R,3S)-3-methylmalate:NAD+ oxidoreductase (MNXR14719_i), EC 1.1.1.85, 1.1.1.n5
   NADH(2-) + CO(2) + 2-oxobutanoate <-> D-erythro-3-methylmalate(2-) + NAD(+)  (intracellular)
   Genes: ABZJ_00459

3. (R)-2-Methylmalate hydro-lyase (MNXR7636_i), EC 4.2.1.35
   H2O + citraconate(2-) <-> D-citramalate(2-)  (intracellular)
   Genes: ABZJ_00456 or ABZJ_00457

4. pyruvate:pyruvate acetaldehydetransferase (decarboxylating) (MNXR392_i), EC 2.2.1.6, 4.1.3.18
   H(+) + 2 pyruvate <-> CO(2) + 2-acetyllactate  (intracellular)
   Genes: ABZJ_00582 or ABZJ_00583 or ABZJ_01059

5. Itaconate:CoA ligase (ADP-forming) (MNXR3139_i), EC 6.2.1.5
   CoA + itaconate(2-) + ATP <-> itaconyl-CoA(5-) + ADP + phosphate  (intracellular)
   Genes: ABZJ_03130 or ABZJ_03131